L-glutamate degradation V (via hydroxyglutarate) in an organism or community that the file does not name
Subsystem of filtered-Reactions.tbl (DriesClose/Validation-PaRMMoSaHN), a genome-scale metabolic model of an organism or community that the file does not name. It holds 34 reactions and 18 genes.

- H2O + NAD + L-Glutamate <-> H+ + NH3 + NADH + 2-Oxoglutarate in the cytosol. L-Glutamate:NAD+ oxidoreductase (deaminating) (EC 1.4.1.2), encoded by NOEMGP_08955 or NOEMGP_13105 or NOEMGP_13325.
- NAD + (S)-2-Hydroxyglutarate <-> H+ + NADH + 2-Oxoglutarate in the cytosol. (S)-alpha-hydroxyglutarate dehydrogenase (EC 1.1.1.399), encoded by NOEMGP_08950 or NOEMGP_09020 or NOEMGP_10735 or NOEMGP_12785 or NOEMGP_16935.
- NAD + 2-Hydroxyglutarate <-> H+ + NADH + 2-Oxoglutarate in the cytosol. rxn11732 (EC 1.1.1.399), encoded by NOEMGP_08950 or NOEMGP_09020 or NOEMGP_10735 or NOEMGP_12785 or NOEMGP_16935.
- NAD + (R)-2-Hydroxyglutarate <-> H+ + NADH + 2-Oxoglutarate in the cytosol. KETOGLUTREDUCT-RXN (EC 1.1.1.399), encoded by NOEMGP_08950 or NOEMGP_09020 or NOEMGP_10735 or NOEMGP_12785 or NOEMGP_16935.
- NAD + (S)-3-Hydroxybutyryl-CoA <-> H+ + NADH + Acetoacetyl-CoA in the cytosol. (S)-3-Hydroxybutanoyl-CoA:NAD+ oxidoreductase (EC 1.1.1.35), encoded by NOEMGP_10635 or NOEMGP_14205 or NOEMGP_15045.
- 2 Acetyl-CoA <-> CoA + Acetoacetyl-CoA in the cytosol. Acetyl-CoA:acetyl-CoA C-acetyltransferase (EC 2.3.1.16, 2.3.1.9), encoded by NOEMGP_10645 or NOEMGP_14215 or NOEMGP_15040.
- Acetoacetyl-CoA + Acetate <-> Acetyl-CoA + Acetoacetate in the cytosol. Acetoacetyl-CoA:acetate CoA-transferase (EC 2.8.3.1, 2.8.3.8), encoded by NOEMGP_10680.
- Acetyl-CoA + Butyryl-CoA <-> CoA + 3-Oxohexanoyl-CoA in the cytosol. butanoyl-CoA:acetyl-CoA C-butanoyltransferase (EC 2.3.1.9, 2.3.1.16), encoded by NOEMGP_10645 or NOEMGP_14215 or NOEMGP_15040.
- NAD + (S)-Hydroxyhexanoyl-CoA <-> H+ + NADH + 3-Oxohexanoyl-CoA in the cytosol. (S)-Hydroxyhexanoyl-CoA:NAD+ oxidoreductase (EC 1.1.1.35), encoded by NOEMGP_10635 or NOEMGP_14205 or NOEMGP_15045.
- Acetate + Butyryl-CoA <-> Acetyl-CoA + Butyrate in the cytosol. Butanoyl-CoA:acetate CoA-transferase (EC 2.8.3.1, 2.8.3.8), encoded by NOEMGP_10680.
- H+ + Acetyl-CoA + 3-Hydroxy-5-oxohexanoate <-> Acetate + 3-Hydroxy-5-oxohexanoyl-CoA in the cytosol. 3-hydroxy-5-oxohexanoyl-CoA:acetate CoA-transferase (EC 2.8.3.1, 2.8.3.8), encoded by NOEMGP_10680.
- Acetate + Acyl-CoA -> H+ + Acetyl-CoA + Alkanate in the cytosol. Acyl-CoA:acetate CoA-transferase (EC 2.8.3.1, 2.8.3.8), encoded by NOEMGP_10680.
- Acetyl-CoA + Hexanoate <-> Acetate + Hexanoyl-CoA in the cytosol. Acetyl-CoA:hexanoate-CoA transferase (EC 2.8.3.1, 2.8.3.8), encoded by NOEMGP_10680.
- (S)-3-Hydroxybutyryl-CoA <-> H2O + Crotonyl-CoA in the cytosol. (S)-3-Hydroxybutanoyl-CoA hydro-lyase (EC 4.2.1.150), no gene assigned.
- (R)-3-Hydroxybutanoyl-CoA <-> H2O + Crotonyl-CoA in the cytosol. (3R)-3-Hydroxybutanoyl-CoA hydro-lyase (EC 4.2.1.150), no gene assigned.
- H+ + H2O + Crotonyl-CoA <-> 3-Hydroxybutanoyl-CoA in the cytosol. rxn03874 (EC 4.2.1.150), no gene assigned.
- 2 NADH + Crotonyl-CoA + 2 Oxidizedferredoxin -> 2 NAD + Butyryl-CoA + 2 Reducedferredoxin in the cytosol. Butyryl-CoA dehydrogenase (Etf complex) (EC 1.3.1.109), encoded by NOEMGP_09925 or NOEMGP_10620 or NOEMGP_10705.
- NAD + (S)-3-Hydroxyhexadecanoyl-CoA <-> H+ + NADH + 3-Oxopalmitoyl-CoA in the cytosol. (S)-3-Hydroxyhexadecanoyl-CoA:NAD+ oxidoreductase (EC 1.1.1.35), encoded by NOEMGP_10635 or NOEMGP_14205 or NOEMGP_15045.
- NAD + (S)-3-Hydroxydodecanoyl-CoA <-> H+ + NADH + 3-Oxododecanoyl-CoA in the cytosol. (S)-3-Hydroxydodecanoyl-CoA:NAD+ oxidoreductase (EC 1.1.1.35), encoded by NOEMGP_10635 or NOEMGP_14205 or NOEMGP_15045.
- NAD + (S)-Hydroxydecanoyl-CoA <-> H+ + NADH + 3-Oxodecanoyl-CoA in the cytosol. (S)-Hydroxydecanoyl-CoA:NAD+ oxidoreductase (EC 1.1.1.35), encoded by NOEMGP_10635 or NOEMGP_14205 or NOEMGP_15045.
- NAD + (S)-Hydroxyoctanoyl-CoA <-> H+ + NADH + 3-Oxooctanoyl-CoA in the cytosol. (S)-Hydroxyoctanoyl-CoA:NAD+ oxidoreductase (EC 1.1.1.35), encoded by NOEMGP_10635 or NOEMGP_14205 or NOEMGP_15045.
- NAD + 3alpha,7alpha,24-Trihydroxy-5beta-cholestanoyl-CoA <-> H+ + NADH + 3alpha,7alpha-Dihydroxy-5beta-24-oxocholestanoyl-CoA in the cytosol. 3alpha,7alpha,24-trihydroxy-5beta-cholestanoyl-CoA:NAD+ oxidoreductase (EC 1.1.1.35), encoded by NOEMGP_10635 or NOEMGP_14205 or NOEMGP_15045.
- NAD + 3alpha,7alpha,12alpha,24-Tetrahydroxy-5beta-cholestanoyl-CoA <-> H+ + NADH + 3alpha,7alpha,12alpha-Trihydroxy-5beta-24-oxocholestanoyl-CoA in the cytosol. 3alpha,7alpha,12alpha,24-tetrahydroxy-5beta-cholestanoyl-CoA:NAD+ oxidoreductase (EC 1.1.1.35), encoded by NOEMGP_10635 or NOEMGP_14205 or NOEMGP_15045.
- NAD + (24R,25R)-3alpha,7alpha,12alpha,24-Tetrahydroxy-5beta-cholestan-26- oyl-CoA <-> H+ + NADH + 3alpha,7alpha,12alpha-Trihydroxy-5beta-24-oxocholestanoyl-CoA in the cytosol. 3alpha,7alpha,12alpha,24-tetrahydroxy-5beta-cholestanoyl-CoA:NAD+ oxidoreductase (EC 1.1.1.35), encoded by NOEMGP_10635 or NOEMGP_14205 or NOEMGP_15045.
- NAD + (Hydroxymethylphenyl)succinyl-CoA <-> H+ + NADH + Benzoylsuccinyl-CoA in the cytosol. (3S)-3-Hydroxyacyl-CoA:NAD+ oxidoreductase (EC 1.1.1.35), encoded by NOEMGP_10635 or NOEMGP_14205 or NOEMGP_15045.
- H+ + NADH + 3-Oxoadipyl-CoA -> NAD + (3S)-3-Hydroxyadipyl-CoA in the cytosol. (S)-3-hydroxyacyl-CoA:NAD+ oxidoreductase (EC 1.1.1.35), encoded by NOEMGP_10635 or NOEMGP_14205 or NOEMGP_15045.
- NAD + (S)-3-Hydroxyacyl-CoA <-> H+ + NADH + 3-Oxoacyl-CoA in the cytosol. (3S)-3-Hydroxyacyl-CoA:NAD+ oxidoreductase (EC 1.1.1.35), encoded by NOEMGP_10635 or NOEMGP_14205 or NOEMGP_15045.
- H+ + NADH + 3-Oxotetradecanoyl-CoA -> NAD + (S)-3-Hydroxytetradecanoyl-CoA in the cytosol. (S)-3-Hydroxytetradecanoyl-CoA:NAD+ oxidoreductase (EC 1.1.1.35), encoded by NOEMGP_10635 or NOEMGP_14205 or NOEMGP_15045.
- NAD + 3-Hydroxy-OPC8-CoA <-> H+ + NADH + 3-Oxo-OPC8-CoA in the cytosol. rxn07680 (EC 1.1.1.35), encoded by NOEMGP_10635 or NOEMGP_14205 or NOEMGP_15045.
- NAD + 3-Hydroxy-OPC6-CoA <-> H+ + NADH + 3-Oxo-OPC6-CoA in the cytosol. rxn07684 (EC 1.1.1.35), encoded by NOEMGP_10635 or NOEMGP_14205 or NOEMGP_15045.
- NAD + 3-Hydroxy-OPC4-CoA <-> H+ + NADH + 3-Oxo-OPC4-CoA in the cytosol. rxn07688 (EC 1.1.1.35), encoded by NOEMGP_10635 or NOEMGP_14205 or NOEMGP_15045.
- NAD + 3-Hydroxy-5-methylhex-4-enoyl-CoA <-> H+ + NADH + 5-Methyl-3-oxo-4-hexenoyl-CoA in the cytosol. 3-hydroxy-5-methylhex-4-enoyl-CoA:NAD+ oxidoreductase (EC 1.1.1.35), encoded by NOEMGP_10635 or NOEMGP_14205 or NOEMGP_15045.
- NAD + (S)-3-Hydroxyoctadecanoyl-CoA -> H+ + NADH + 3-Oxostearoyl-CoA in the cytosol. 3-hydroxyacyl-CoA dehydrogenase (3-oxooctadecanoyl-CoA) (EC 1.1.1.35), encoded by NOEMGP_10635 or NOEMGP_14205 or NOEMGP_15045.
- NAD + (2R)-3-hydroxy-2-methylpropanoate <-> H+ + NADH + (2S)-2-methyl-3-oxopropanoate in the cytosol. 3-Hydroxy-2-methylpropanoate:NAD+ oxidoreductase (EC 1.1.1.35), encoded by NOEMGP_10635 or NOEMGP_14205 or NOEMGP_15045.

Genes: NOEMGP_10645, NOEMGP_14215, NOEMGP_15040, NOEMGP_08955, NOEMGP_13105, NOEMGP_13325, NOEMGP_10680, NOEMGP_10635, NOEMGP_14205, NOEMGP_15045, NOEMGP_08950, NOEMGP_09020, NOEMGP_10735, NOEMGP_12785, NOEMGP_16935, NOEMGP_09925, NOEMGP_10620, NOEMGP_10705